One subsystem of Clostridium_sp_L2_50_kbase_refined (hzauzqy/Exogenous-Nutrients), a genome-scale metabolic model of an organism or community that the file does not name: 6 reactions and 7 genes.

reaction | equation | compartment | EC | gene rule | PMID
Alanine Racemase | L-alanine <-> D-alanine | cytosol | 5.1.1.1 | Clostridium_sp._L2-50.fna_assembly.RAST.CDS.1030 or Clostridium_sp._L2-50.fna_assembly.RAST.CDS.49 | -
D-alanine--D-alanine ligase (EC 6.3.2.4) | 2 D-alanine + ATP -> ADP + D-Alanyl-D-alanine + H+ + phosphate | cytosol | - | Clostridium_sp._L2-50.fna_assembly.RAST.CDS.454 | -
Argininosuccinate Synthase | L-aspartate + ATP + L-citrulline -> AMP + N(omega)-(L-Arginino)succinate + H+ + Diphosphate | cytosol | 6.3.4.5 | Clostridium_sp._L2-50.fna_assembly.RAST.CDS.1366 | -
Argininosuccinate Lyase | N(omega)-(L-Arginino)succinate <-> L-arginine + Fumarate | cytosol | 4.3.2.1 | Clostridium_sp._L2-50.fna_assembly.RAST.CDS.1767 | -
Asparagine Synthase (Glutamine-Hydrolysing) | L-aspartate + ATP + L-glutamine + H2O -> AMP + L-asparagine + L-glutamate + H+ + Diphosphate | cytosol | 6.3.5.4 | Clostridium_sp._L2-50.fna_assembly.RAST.CDS.1970 | -
Aspartate Transaminase | 2-Oxoglutarate + L-aspartate <-> L-glutamate + Oxaloacetate | cytosol | 2.6.1.1 | Clostridium_sp._L2-50.fna_assembly.RAST.CDS.461 or Clostridium_sp._L2-50.fna_assembly.RAST.CDS.461 | -

Subsystem: Alanine and aspartate metabolism